Pyruvate metabolism in Escherichia coli str. K-12 substr. MG1655
Subsystem of b2276_del (aarthi31/MetQuest-OLD), a genome-scale metabolic model of Escherichia coli str. K-12 substr. MG1655. It holds 9 reactions and 36 genes.
The model file names no subsystems; reactions are grouped by the subsystem or pathway that their identifiers have in BiGG, VMH, KEGG or MetaCyc, so a group may be only a fragment of its pathway.

1. acetate kinase, EC 2.7.2.1, 2.7.2.15
   Acetate + ATP ⇌ Acetyl phosphate + ADP  (cytosol)
   Genes: tdcD [b3115] or ackA [b2296] or purT [b1849]

2. phosphotransacetylase, EC 2.3.1.8
   Acetyl CoA + Phosphate ⇌ Acetyl phosphate + CoA  (cytosol)
   Genes: pta [b2297] or eutD [b2458]

3. acetyl CoA synthetase, EC 6.2.1.1
   Acetate + ATP + CoA → Acetyl CoA + AMP + Diphosphate  (cytosol)
   Genes: acs [b4069]

4. acetaldehyde dehydrogenase acetylating, EC 1.2.1.10
   Acetaldehyde + CoA + NAD+ ⇌ Acetyl CoA + H + Nicotinamide adenine dinucleotide reduced  (cytosol)
   Genes: mhpF [b0351] or adhE [b1241]

5. alcohol dehydrogenase ethanol, EC 1.1.1.1, 1.1.1.71
   Ethanol + NAD+ ⇌ Acetaldehyde + H + Nicotinamide adenine dinucleotide reduced  (cytosol)
   Genes: frmA [b0356] or adhP [b1478] or adhE [b1241]

6. D lactate dehydrogenase, EC 1.1.1.28
   D Lactate + NAD+ ⇌ H + Nicotinamide adenine dinucleotide reduced + Pyruvate  (cytosol)
   Genes: dld [b2133] or ldhA [b1380]

7. pyruvate formate lyase, EC 2.3.1.54
   CoA + Pyruvate → Acetyl CoA + Formate  (cytosol)
   Genes: ((pflA [b0902] and pflB [b0903]) and grcA [b2579]) or (pflA [b0902] and pflB [b0903]) or (pflA [b0902] and tdcE [b3114]) or (pflD [b3951] and pflC [b3952])

8. Formate hydrogen lyase
   Formate + H → CO2 + H2  (cytosol)
   Genes: (fdhF [b4079] and (hyfA [b2481] and hyfB [b2482] and hyfC [b2483] and hyfD [b2484] and hyfE [b2485] and hyfF [b2486] and hyfG [b2487] and hyfH [b2488] and hyfI [b2489] and hyfJ [b2490])) or (fdhF [b4079] and (hycG [b2719] and hycF [b2720] and hycE [b2721] and hycD [b2722] and hycC [b2723] and hycB [b2724])) Closed in the default model.

9. oxaloacetate decarboxylase, EC 1.1.1.38, 1.1.1.40, 4.1.1.3
   H + Oxaloacetate → CO2 + Pyruvate  (cytosol)
   Genes: eda [b1850]